Carotenoid biosynthesis in Ilumatobacter coccineus YM16-304
Subsystem of KBase model GCF_000348785.1, a genome-scale metabolic model of Ilumatobacter coccineus YM16-304. It holds 3 reactions and 1 gene.
The model file names no subsystems; reactions are grouped by the subsystem or pathway that their identifiers have in BiGG, VMH, KEGG or MetaCyc, so a group may be only a fragment of its pathway.

1. Geranylgeranyl-diphosphate:geranylgeranyl-diphosphate geranylgeranyltransferase, EC 2.5.1.32, 2.5.1.99
   2 Geranylgeranyl diphosphate → PPi + H+ + Prephytoene diphosphate  (cytosol)
   Genes: YM304_RS18750

2. prephytoene diphosphate:geranylgeranyl-diphosphate geranylgeranyltransferase, EC 2.5.1.32
   Prephytoene diphosphate → PPi + H+ + 15-cis-Phytoene  (cytosol)
   Genes: YM304_RS18750

3. prephytoene diphosphate:geranylgeranyl-diphosphate geranylgeranyltransferase, EC 2.5.1.32
   Prephytoene diphosphate → PPi + H+ + Phytoene  (cytosol)
   Genes: YM304_RS18750